One subsystem of AGORA2 Escherichia albertii TW07627, a genome-scale metabolic model of Escherichia albertii TW07627, version 2.01: 12 reactions and 10 genes.

1. acetyl-CoA C-acyltransferase (butanoyl-CoA) (r), EC 2.3.1.16
   Acetyl-CoA + Butanoyl-CoA <-> 3-Oxohexanoyl-CoA + CoA  (cytosol)
   Genes: ((g.1841.peg.141 or g.1841.peg.3597)) or ((g.1841.peg.938 or g.1841.peg.3597 or g.1841.peg.593))

2. acetyl-CoA C-acyltransferase (hexanoyl-CoA) (r), EC 2.3.1.16
   Acetyl-CoA + Hexanoyl-CoA (n-C6:0CoA) <-> 3-Oxooctanoyl-CoA + CoA  (cytosol)
   Genes: g.1841.peg.141 or g.1841.peg.3597

3. acetyl-CoA C-acyltransferase (octanoyl-CoA) (r), EC 2.3.1.16
   Acetyl-CoA + Octanoyl-CoA (n-C8:0CoA) <-> 3-Oxodecanoyl-CoA + CoA  (cytosol)
   Genes: g.1841.peg.3597 or g.1841.peg.141

4. acetyl-CoA C-acyltransferase (decanoyl-CoA) (r), EC 2.3.1.16
   Acetyl-CoA + Decanoyl-CoA (n-C10:0CoA) <-> 3-Oxododecanoyl-CoA + CoA  (cytosol)
   Genes: g.1841.peg.141 or g.1841.peg.3597

5. acetyl-CoA C-acyltransferase (dodecanoyl-CoA) (r), EC 2.3.1.16
   Acetyl-CoA + Dodecanoyl-CoA (n-C12:0CoA) <-> 3-Oxotetradecanoyl-CoA + CoA  (cytosol)
   Genes: g.1841.peg.3597 or g.1841.peg.141

6. acetyl-CoA C-acyltransferase (tetradecanoyl-CoA) (r), EC 2.3.1.16
   Acetyl-CoA + Tetradecanoyl-CoA (n-C14:0CoA) <-> 3-oxopalmitoyl-CoA(4-) + CoA  (cytosol)
   Genes: g.1841.peg.141 or g.1841.peg.3597

7. Acetyl Coenzyme A Carboxylase, EC 6.4.1.2
   Acetyl-CoA + ATP + Bicarbonate -> ADP + H+ + Malonyl-CoA + phosphate  (cytosol)
   Genes: 502347.3.peg.110

8. Malonyl Coenzyme A-Acp Transacylase, EC 2.3.1.85
   acyl carrier protein + Malonyl-CoA <-> CoA + Malonyl-[acyl-carrier protein]  (cytosol)
   Genes: 502347.3.peg.110

9. Butyrobetainyl-CoA conversion to crotonobetainyl-CoA
   gamma-butyrobetainyl-CoA + NAD+ <-> crotonobetainyl-CoA + H+ + NADH  (cytosol)

10. crotonobetainyl-CoA: carnitine CoA transferase, EC 2.8.3.21
   L-Carnitine + crotonobetainyl-CoA <-> L-Carnitinyl-CoA + crotonobetaine  (cytosol)
   Genes: g.1841.peg.2322 or g.1841.peg.2450

11. fatty-acyl-ACP hydrolase, EC 3.1.2.21
   H2O + Octanoyl-ACP (n-C8:0ACP) -> acyl carrier protein + H+ + octanoate (n-C8:0)  (cytosol)
   Genes: g.1841.peg.2045

12. Acetyl Coenzyme A Acp Transacylase, EC 2.3.1.38
   acyl carrier protein + Acetyl-CoA <-> Acetyl-ACP + CoA  (cytosol)
   Genes: (g.1841.peg.1408) and (g.1841.peg.1949)

Genes: g.1841.peg.141, g.1841.peg.3597, g.1841.peg.938, g.1841.peg.593, 502347.3.peg.110, g.1841.peg.1408, g.1841.peg.1949, g.1841.peg.2322, g.1841.peg.2450, g.1841.peg.2045

Subsystem: Fatty acid oxidation